AGORA 1.03 Lachnospira multipara ATCC 19207: Purine catabolism
Organism: Lachnospira multipara ATCC 19207
9 reactions and 5 genes.

- 5-amino-1-(5-phospho-D-ribosyl)imidazole-4-carboxylate + H+ -> 5-amino-1-(5-phospho-D-ribosyl)imidazole + CO2 in the cytosol. 5aizc decarboxylase, encoded by (g.209041.CDS.78 and unknown gene) or g.209041.CDS.78.
- H2O + IMP -> Inosine + phosphate in the cytosol. 5-Nucleotidase (IMP) (EC 3.1.3.5, 3.1.3.99), no gene assigned.
- Inosine + phosphate <-> Hypoxanthine + alpha-D-Ribose 1-phosphate in the cytosol. Purine-Nucleoside Phosphorylase (Inosine) (EC 2.4.2.1, 2.4.2.15), encoded by g.209041.CDS.922 or g.209041.CDS.83.
- Deoxyinosine + phosphate <-> 2-Deoxy-D-ribose 1-phosphate + Hypoxanthine in the cytosol. Purine-Nucleoside Phosphorylase (Deoxyinosine) (EC 2.4.2.1, 2.4.2.4), encoded by g.209041.CDS.922 or g.209041.CDS.83.
- 2-deoxyadenosine + phosphate <-> 2-Deoxy-D-ribose 1-phosphate + Adenine in the cytosol. Purine-Nucleoside Phosphorylase (Deoxyadenosine) (EC 2.4.2.1), encoded by g.209041.CDS.922 or g.209041.CDS.83.
- Deoxyguanosine + phosphate <-> 2-Deoxy-D-ribose 1-phosphate + Guanine in the cytosol. Purine-Nucleoside Phosphorylase (Deoxyguanosine) (EC 2.4.2.1, 2.4.2.4), encoded by g.209041.CDS.922 or g.209041.CDS.83.
- Guanosine + phosphate <-> Guanine + alpha-D-Ribose 1-phosphate in the cytosol. Purine-Nucleoside Phosphorylase (Guanosine) (EC 2.4.2.1, 2.4.2.15), encoded by g.209041.CDS.922 or g.209041.CDS.83.
- H2O + Ureidoglycine <-> Ammonium + (-)-Ureidoglycolate in the cytosol. Ureidoglycine aminohydrolase, encoded by g.209041.CDS.1952.
- Diphosphate + Xanthosine 5-phosphate <-> 5-Phospho-alpha-D-ribose 1-diphosphate + Xanthine in the cytosol. Xanthine phosphoribosyltransferase, reversible, encoded by g.209041.CDS.1774.